Lu2021_Ylipolytica_MODEL2109130007 (rpazuki/Organisms-Of-Interest): Glycine, serine and threonine metabolism
Organism: an organism or community that the file does not name
47 reactions and 33 genes.

1. 4-hydroxy-L-threonine synthase (r_0069), EC 4.2.3.1
   4-(phosphonooxy)-L-threonine + H2O => 4-hydroxy-L-threonine + phosphate  (cytoplasm)
   Genes: YCR053W [Yarrowia_lipolytica@Seq_3491]
   Evidence: PMID 8082795

2. alanine glyoxylate aminotransferase (r_0156), EC 2.6.1.44
   glyoxylate + L-alanine => L-glycine + pyruvate  (cytoplasm)
   Genes: YFL030W [Yarrowia_lipolytica@Seq_5283]

3. glycine hydroxymethyltransferase (r_0502), EC 2.1.2.1
   L-serine + THF <=> 5,10-methylenetetrahydrofolate + H2O + L-glycine  (cytoplasm)
   Genes: YBR263W [Yarrowia_lipolytica@Seq_220] or YBR263W [Yarrowia_lipolytica@Seq_2922]
   Evidence: PMID 8852837

4. aspartate kinase (r_0215), EC 2.7.2.4
   ATP + L-aspartate => 4-phospho-L-aspartate + ADP  (cytoplasm)
   Genes: YER052C [Yarrowia_lipolytica@Seq_2838]
   Evidence: PMID 9315655

5. aspartate-semialdehyde dehydrogenase (r_0219), EC 1.2.1.11
   4-phospho-L-aspartate + H+ + NADPH => L-aspartate 4-semialdehyde + NADP(+) + phosphate  (cytoplasm)
   Genes: YDR158W [Yarrowia_lipolytica@Seq_1426]
   Evidence: PMID 2570346

6. homoserine dehydrogenase (NADH) (r_0546), EC 1.1.1.3
   H+ + L-aspartate 4-semialdehyde + NADH => L-homoserine + NAD  (cytoplasm)
   Genes: YJR139C [Yarrowia_lipolytica@Seq_5660]
   Evidence: PMID 8500624, 11341914

7. homoserine kinase (r_0548), EC 2.7.1.39
   ATP + L-homoserine => ADP + H+ + O-phospho-L-homoserine  (cytoplasm)
   Genes: YHR025W [Yarrowia_lipolytica@Seq_6362]
   Evidence: PMID 8973190

8. threonine synthase (r_1041), EC 4.2.3.1
   H2O + O-phospho-L-homoserine => L-threonine + phosphate  (cytoplasm)
   Genes: YCR053W [Yarrowia_lipolytica@Seq_3491]
   Evidence: PMID 8082795

9. L-threonine deaminase (r_0692), EC 4.3.1.17, 4.3.1.19
   L-threonine => 2-oxobutanoate + ammonium  (cytoplasm)
   Genes: YCL064C [Yarrowia_lipolytica@Seq_3190] or YCL064C [Yarrowia_lipolytica@Seq_3509]
   Evidence: PMID 1628804

10. threonine aldolase (r_1040), EC 4.1.2.48
   L-threonine => acetaldehyde + L-glycine  (cytoplasm)
   Genes: YEL046C [Yarrowia_lipolytica@Seq_5708]
   Evidence: PMID 9151955

11. homoserine dehydrogenase (NADP) (r_0547), EC 1.1.1.3
   H+ + L-aspartate 4-semialdehyde + NADPH => L-homoserine + NADP(+)  (cytoplasm)
   Genes: YJR139C [Yarrowia_lipolytica@Seq_5660]
   Evidence: PMID 8500624

12. L-allo-threonine dehydrogenase (r_0676), EC 1.1.1.381
   L-allothreonine + NADP(+) <=> H+ + L-2-amino-3-oxobutanoate + NADPH  (cytoplasm)
   Genes: YMR226C [Yarrowia_lipolytica@Seq_2723]
   Evidence: PMID 12535615

13. L-serine dehydrogenase (r_0690), EC 1.1.1.381
   L-serine + NADP(+) => H+ + L-alpha-formylglycine + NADPH  (cytoplasm)
   Genes: YMR226C [Yarrowia_lipolytica@Seq_2723]
   Evidence: PMID 12535615

14. diphosphoglyceromutase (r_0356), EC 5.4.2.11
   1,3-bisphospho-D-glycerate <=> 2,3-bisphospho-D-glyceric acid + H+  (cytoplasm)
   Genes: YKL152C [Yarrowia_lipolytica@Seq_5902]
   Evidence: PMID 6313356

15. glycine hydroxymethyltransferase (r_0503), EC 2.1.2.1
   L-serine + THF <=> 5,10-methylenetetrahydrofolate + H2O + L-glycine  (mitochondrion)
   Genes: YBR263W [Yarrowia_lipolytica@Seq_220] or YBR263W [Yarrowia_lipolytica@Seq_2922]
   Evidence: PMID 22672422, 8852837

16. 5-aminolevulinate synthase (r_0081), EC 2.3.1.37
   H+ + L-glycine + succinyl-CoA => 5-aminolevulinate + carbon dioxide + coenzyme A  (mitochondrion)
   Genes: YDR232W [Yarrowia_lipolytica@Seq_290]

17. glycine cleavage system (r_0501), EC 1.4.4.2, 1.8.1.4, 2.1.2.10
   L-glycine + NAD + THF => 5,10-methylenetetrahydrofolate + ammonium + carbon dioxide + NADH  (mitochondrion)
   Genes: YAL044C [Yarrowia_lipolytica@Seq_2542] and YDR019C [Yarrowia_lipolytica@Seq_283] and YFL018C [Yarrowia_lipolytica@Seq_1613] and YMR189W [Yarrowia_lipolytica@Seq_4455]

18. glycine-cleavage complex (lipoamide) (r_0504), EC 1.4.4.2, 1.8.1.4, 2.1.2.10
   H+ + L-glycine + lipoamide => carbon dioxide + S(8)-aminomethyldihydrolipoamide  (mitochondrion)
   Genes: YAL044C [Yarrowia_lipolytica@Seq_2542] and YDR019C [Yarrowia_lipolytica@Seq_283] and YFL018C [Yarrowia_lipolytica@Seq_1613] and YMR189W [Yarrowia_lipolytica@Seq_4455]

19. glycine-cleavage system (lipoamide) (r_0509), EC 1.4.4.2, 1.8.1.4, 2.1.2.10
   S(8)-aminomethyldihydrolipoamide + THF => 5,10-methylenetetrahydrofolate + ammonium + dihydrolipoamide  (mitochondrion)
   Genes: YAL044C [Yarrowia_lipolytica@Seq_2542] and YDR019C [Yarrowia_lipolytica@Seq_283] and YFL018C [Yarrowia_lipolytica@Seq_1613] and YMR189W [Yarrowia_lipolytica@Seq_4455]

20. glycine-cleavage complex (lipoamide) (r_0505), EC 1.2.4.2, 1.4.4.2, 1.8.1.4, 2.1.2.10, 2.3.1.61
   dihydrolipoamide + NAD => H+ + lipoamide + NADH  (mitochondrion)
   Genes: (YAL044C [Yarrowia_lipolytica@Seq_2542] and YDR019C [Yarrowia_lipolytica@Seq_283] and YFL018C [Yarrowia_lipolytica@Seq_1613] and YMR189W [Yarrowia_lipolytica@Seq_4455]) or (YDR148C [Yarrowia_lipolytica@Seq_5199] and YFL018C [Yarrowia_lipolytica@Seq_1613] and YIL125W [Yarrowia_lipolytica@Seq_4554])

21. oxoglutarate dehydrogenase (lipoamide) (r_0832), EC 1.2.4.2, 1.8.1.4, 2.3.1.61
   2-oxoglutarate + H+ + lipoamide => carbon dioxide + S(8)-succinyldihydrolipoamide  (mitochondrion)
   Genes: YDR148C [Yarrowia_lipolytica@Seq_5199] and YFL018C [Yarrowia_lipolytica@Seq_1613] and YIL125W [Yarrowia_lipolytica@Seq_4554]
   Evidence: PMID 10224250

22. oxoglutarate dehydrogenase (dihydrolipoamide S-succinyltransferase) (r_0831), EC 1.2.4.2, 1.8.1.4, 2.3.1.61
   coenzyme A + S(8)-succinyldihydrolipoamide => dihydrolipoamide + succinyl-CoA  (mitochondrion)
   Genes: YDR148C [Yarrowia_lipolytica@Seq_5199] and YFL018C [Yarrowia_lipolytica@Seq_1613] and YIL125W [Yarrowia_lipolytica@Seq_4554]
   Evidence: PMID 2178788

23. glycine-cleavage complex (lipoylprotein) (r_0506), EC 1.4.4.2, 1.8.1.4, 2.1.2.10
   H+ + L-glycine + lipoylprotein => carbon dioxide + S(8)-aminomethyldihydrolipoylprotein  (mitochondrion)
   Genes: YAL044C [Yarrowia_lipolytica@Seq_2542] and YDR019C [Yarrowia_lipolytica@Seq_283] and YFL018C [Yarrowia_lipolytica@Seq_1613] and YMR189W [Yarrowia_lipolytica@Seq_4455]

24. glycine-cleavage complex (lipoylprotein) (r_0507), EC 1.4.4.2, 1.8.1.4, 2.1.2.10
   S(8)-aminomethyldihydrolipoylprotein + THF => 5,10-methylenetetrahydrofolate + ammonium + dihydrolipoylprotein  (mitochondrion)
   Genes: YAL044C [Yarrowia_lipolytica@Seq_2542] and YDR019C [Yarrowia_lipolytica@Seq_283] and YFL018C [Yarrowia_lipolytica@Seq_1613] and YMR189W [Yarrowia_lipolytica@Seq_4455]

25. glycine-cleavage complex (lipoylprotein) (r_0508), EC 1.4.4.2, 1.8.1.4, 2.1.2.10
   dihydrolipoylprotein + NAD => H+ + lipoylprotein + NADH  (mitochondrion)
   Genes: YAL044C [Yarrowia_lipolytica@Seq_2542] and YDR019C [Yarrowia_lipolytica@Seq_283] and YFL018C [Yarrowia_lipolytica@Seq_1613] and YMR189W [Yarrowia_lipolytica@Seq_4455]

26. L-allo-threonine aldolase (r_0675), EC 4.1.2.48
   L-allothreonine => acetaldehyde + L-glycine  (cytoplasm)
   Genes: YEL046C [Yarrowia_lipolytica@Seq_5708]
   Evidence: PMID 9151955

27. L-threonine deaminase (r_0693), EC 4.3.1.19
   L-threonine => 2-oxobutanoate + ammonium  (mitochondrion)
   Genes: YER086W [Yarrowia_lipolytica@Seq_2246]
   Evidence: PMID 3289762

28. phosphoglycerate dehydrogenase (r_0891), EC 1.1.1.399, 1.1.1.95
   3-phosphonato-D-glycerate(3-) + NAD => 3-phospho-hydroxypyruvate + H+ + NADH  (cytoplasm)
   Genes: YIL074C [Yarrowia_lipolytica@Seq_3289]
   Evidence: PMID 12525494

29. phosphoserine transaminase (r_0918), EC 2.6.1.52
   3-phospho-hydroxypyruvate + L-glutamate => 2-oxoglutarate + 3-phospho-serine  (cytoplasm)
   Genes: YOR184W [Yarrowia_lipolytica@Seq_1814]
   Evidence: PMID 8017107

30. phosphoserine phosphatase (L-serine) (r_0917), EC 3.1.3.3
   3-phospho-serine + H2O => L-serine + phosphate  (cytoplasm)
   Genes: YGR208W [Yarrowia_lipolytica@Seq_1452]
   Evidence: PMID 1326413

31. cystathionine beta-synthase (r_0309), EC 4.2.1.22
   L-homocysteine + L-serine => H2O + L-cystathionine  (cytoplasm)
   Genes: YGR155W [Yarrowia_lipolytica@Seq_1298]
   Evidence: PMID 10766767

32. cystathionine g-lyase (r_0310), EC 4.4.1.1
   H2O + L-cystathionine => 2-oxobutanoate + ammonium + L-cysteine  (cytoplasm)
   Genes: YAL012W [Yarrowia_lipolytica@Seq_4275]
   Evidence: PMID 1577698

33. O-succinylhomoserine lyase (L-cysteine) (r_0815), EC 4.4.1.1
   L-cysteine + O-succinyl-L-homoserine <=> H+ + L-cystathionine + succinate  (cytoplasm)
   Genes: YML082W [Yarrowia_lipolytica@Seq_4209] or YAL012W [Yarrowia_lipolytica@Seq_4275]
   Evidence: PMID 8511969

34. L-serine deaminase (r_0689), EC 4.3.1.17, 4.3.1.19
   L-serine => ammonium + pyruvate  (cytoplasm)
   Genes: YCL064C [Yarrowia_lipolytica@Seq_3190] or YCL064C [Yarrowia_lipolytica@Seq_3509]
   Evidence: PMID 2194168

35. tryptophan synthase (indoleglycerol phosphate) (r_1055), EC 4.2.1.20
   1-C-(indol-3-yl)glycerol 3-phosphate + L-serine => glyceraldehyde 3-phosphate + H2O + L-tryptophan  (cytoplasm)
   Genes: YGL026C [Yarrowia_lipolytica@Seq_2097]
   Evidence: PMID 6342605

36. phosphoglycerate mutase (r_0893), EC 5.4.2.11
   3-phosphonato-D-glycerate(3-) <=> 2-phospho-D-glyceric acid  (cytoplasm)
   Genes: YOR283W [Yarrowia_lipolytica@Seq_2850] or YKL152C [Yarrowia_lipolytica@Seq_5902]
   Evidence: PMID 3033435

37. pyruvate dehydrogenase (r_0961), EC 1.2.4.1, 1.8.1.4, 2.3.1.12
   coenzyme A + NAD + pyruvate => acetyl-CoA + carbon dioxide + NADH  (mitochondrion)
   Genes: YBR221C [Yarrowia_lipolytica@Seq_1881] and YER178W [Yarrowia_lipolytica@Seq_529] and YFL018C [Yarrowia_lipolytica@Seq_1613] and YGR193C [Yarrowia_lipolytica@Seq_5375] and YNL071W [Yarrowia_lipolytica@Seq_4419]
   Evidence: PMID 8433986

38. tetrahydrofolate aminomethyltransferase (r_1030), EC 1.4.4.2, 1.8.1.4, 2.1.2.10
   5,10-methenyl-THF + H2O => 5-formyltetrahydrofolic acid + H+  (mitochondrion)
   Genes: YAL044C [Yarrowia_lipolytica@Seq_2542] and YDR019C [Yarrowia_lipolytica@Seq_283] and YFL018C [Yarrowia_lipolytica@Seq_1613] and YMR189W [Yarrowia_lipolytica@Seq_4455]

39. sedoheptulose bisphosphatase (r_2126), EC 3.1.3.37
   sedoheptulose 1,7-bisphosphate => phosphate + sedoheptulose 7-phosphate  (cytoplasm)
   Genes: YKR043C [Yarrowia_lipolytica@Seq_3428]
   Evidence: PMID 21663798, 22672422

40. PS synthase (1-16:0, 2-16:1), ER membrane (r_2446), EC 2.7.8.8
   CDP-diacylglycerol (1-16:0, 2-16:1) + L-serine => H+ + CMP + phosphatidyl-L-serine (1-16:0, 2-16:1)  (endoplasmic reticulum membrane)
   Genes: YER026C [Yarrowia_lipolytica@Seq_2797]
   Evidence: PMID 22345606

41. PS synthase (1-16:1, 2-16:1), ER membrane (r_2447), EC 2.7.8.8
   CDP-diacylglycerol (1-16:1, 2-16:1) + L-serine => H+ + CMP + phosphatidyl-L-serine (1-16:1, 2-16:1)  (endoplasmic reticulum membrane)
   Genes: YER026C [Yarrowia_lipolytica@Seq_2797]
   Evidence: PMID 22345606

42. PS synthase (1-18:0, 2-16:1), ER membrane (r_2448), EC 2.7.8.8
   CDP-diacylglycerol (1-18:0, 2-16:1) + L-serine => H+ + CMP + phosphatidyl-L-serine (1-18:0, 2-16:1)  (endoplasmic reticulum membrane)
   Genes: YER026C [Yarrowia_lipolytica@Seq_2797]
   Evidence: PMID 22345606

43. PS synthase (1-18:1, 2-16:1), ER membrane (r_2449), EC 2.7.8.8
   CDP-diacylglycerol (1-18:1, 2-16:1) + L-serine => H+ + CMP + phosphatidyl-L-serine (1-18:1, 2-16:1)  (endoplasmic reticulum membrane)
   Genes: YER026C [Yarrowia_lipolytica@Seq_2797]
   Evidence: PMID 22345606

44. PS synthase (1-16:0, 2-18:1), ER membrane (r_2450), EC 2.7.8.8
   CDP-diacylglycerol (1-16:0, 2-18:1) + L-serine => H+ + CMP + phosphatidyl-L-serine (1-16:0, 2-18:1)  (endoplasmic reticulum membrane)
   Genes: YER026C [Yarrowia_lipolytica@Seq_2797]
   Evidence: PMID 22345606

45. PS synthase (1-16:1, 2-18:1), ER membrane (r_2451), EC 2.7.8.8
   CDP-diacylglycerol (1-16:1, 2-18:1) + L-serine => H+ + CMP + phosphatidyl-L-serine (1-16:1, 2-18:1)  (endoplasmic reticulum membrane)
   Genes: YER026C [Yarrowia_lipolytica@Seq_2797]
   Evidence: PMID 22345606

46. PS synthase (1-18:0, 2-18:1), ER membrane (r_2452), EC 2.7.8.8
   CDP-diacylglycerol (1-18:0, 2-18:1) + L-serine => H+ + CMP + phosphatidyl-L-serine (1-18:0, 2-18:1)  (endoplasmic reticulum membrane)
   Genes: YER026C [Yarrowia_lipolytica@Seq_2797]
   Evidence: PMID 22345606

47. PS synthase (1-18:1, 2-18:1), ER membrane (r_2453), EC 2.7.8.8
   CDP-diacylglycerol (1-18:1, 2-18:1) + L-serine => H+ + CMP + phosphatidyl-L-serine (1-18:1, 2-18:1)  (endoplasmic reticulum membrane)
   Genes: YER026C [Yarrowia_lipolytica@Seq_2797]
   Evidence: PMID 22345606

Genes: YCR053W, YDR232W, YFL030W, YER052C, YDR158W, YGR155W, YAL012W, YKL152C, YAL044C, YDR019C, YFL018C, YMR189W, YBR263W, YDR148C, YIL125W, YJR139C, YHR025W, YEL046C, YMR226C, YCL064C, YER086W, YML082W, YIL074C, YOR283W, YGR208W, YOR184W, YBR221C, YER178W, YGR193C, YNL071W, YGL026C, YKR043C, YER026C